One subsystem of DBVPG1373 (cdanielmachado/yeast_36_strains), a genome-scale metabolic model of Saccharomyces cerevisiae S288C: 16 reactions.
The model file names no subsystems; reactions are grouped by the subsystem or pathway that their identifiers have in BiGG, VMH, KEGG or MetaCyc, so a group may be only a fragment of its pathway.

- 6-phospho-D-glucono-1,5-lactone [cytosol] ⇌ 6-phospho-D-glucono-1,5-lactone [endoplasmic reticulum]. 6 phospho D glucono 1 5 lactone endoplasmic reticular transport via diffusion, no gene assigned.
- Ceramide 1 Sphinganinen C240 [cytosol] ⇌ Ceramide 1 Sphinganinen C240 [endoplasmic reticulum]. Ceramide 1  C24  endoplasmic reticular transport, no gene assigned.
- Ceramide 1 Sphinganinen C260 [cytosol] ⇌ Ceramide 1 Sphinganinen C260 [endoplasmic reticulum]. Ceramide 1  C26  endoplasmic reticular transport, no gene assigned.
- Ceramide 2 Phytosphingosinen C240 [cytosol] ⇌ Ceramide 2 Phytosphingosinen C240 [endoplasmic reticulum]. Ceramide 2  C24  endoplasmic reticular transport, no gene assigned.
- Ceramide 2 Phytosphingosinen C260 [cytosol] ⇌ Ceramide 2 Phytosphingosinen C260 [endoplasmic reticulum]. Ceramide 2  C26  endoplasmic reticular transport, no gene assigned.
- Dolichol phosphate [cytosol] + H+ [cytosol] ⇌ Dolichol phosphate [endoplasmic reticulum] + H+ [endoplasmic reticulum]. Dolichol phosphate endoplasmic reticular transport via proton symport, no gene assigned.
- Ergosterol [endoplasmic reticulum] ⇌ Ergosterol [cytosol]. Ergosterol endoplasmic reticular transport, no gene assigned.
- Ergosta 5 7 22 24 28 tetraen 3beta ol [cytosol] ⇌ Ergosta 5 7 22 24 28 tetraen 3beta ol [endoplasmic reticulum]. Ergosta 5 6 22 24  28  tetraen 3beta ol endoplamic reticular transport, no gene assigned.
- D-Glucose 6-phosphate [cytosol] ⇌ D-Glucose 6-phosphate [endoplasmic reticulum]. Glucose 6 phosphate endoplasmic reticular transport via diffusion, no gene assigned.
- H2O [cytosol] ⇌ H2O [endoplasmic reticulum]. H2O endoplasmic reticulum transport, no gene assigned.
- Mannan [cytosol] ⇌ Mannan [endoplasmic reticulum]. Mannan endoplasmic reticulum transport via diffusion, no gene assigned.
- O2 [cytosol] ⇌ O2 [endoplasmic reticulum]. O2  transport  endoplasmic reticulum, no gene assigned.
- Phytosphingosine 1 phosphate [cytosol] → Phytosphingosine 1 phosphate [endoplasmic reticulum]. Phytosphinganine 1 phosphate endoplasmic reticular transport, no gene assigned.
- Sphinganine 1 phosphate [cytosol] → Sphinganine 1 phosphate [endoplasmic reticulum]. Sphinganine 1 phosphate endoplasmic reticular transport, no gene assigned.
- S Squalene 2 3 epoxide [endoplasmic reticulum] ⇌ S Squalene 2 3 epoxide [cytosol]. Squalene 2 3 epoxide endoplamic reticular transport, no gene assigned.
- Squalene [cytosol] ⇌ Squalene [endoplasmic reticulum]. Squalene endoplamic reticular transport, no gene assigned.

Subsystem: Transport, Endoplasmic Reticular